A KEGG organism pathway
Organism: Acidithiobacillus ferridurans (Prokaryotes > Bacteria > other Pseudomonadota > Acidithiobacillus)
Derived from the reference map by orthology, which does not show that the pathway is active here.

[Reaction sequence 1]
1. D-Fructose 6-phosphate => D-Glucosamine 6-phosphate. L-Glutamine + D-Fructose 6-phosphate <=> L-Glutamate + D-Glucosamine 6-phosphate (R00768, EC 2.6.1.16). Catalysed by glutamine---fructose-6-phosphate transaminase (isomerizing): AFERRID_16060.
2. D-Glucosamine 6-phosphate => alpha-D-Glucosamine 1-phosphate. alpha-D-Glucosamine 1-phosphate <=> D-Glucosamine 6-phosphate (R02060, EC 5.4.2.10). Catalysed by phosphoglucosamine mutase: AFERRID_05900.
3. alpha-D-Glucosamine 1-phosphate => N-Acetyl-alpha-D-glucosamine 1-phosphate. Acetyl-CoA + alpha-D-Glucosamine 1-phosphate <=> CoA + N-Acetyl-alpha-D-glucosamine 1-phosphate (R05332, EC 2.3.1.157). Catalysed by bifunctional UDP-N-acetylglucosamine pyrophosphorylase / glucosamine-1-phosphate N-acetyltransferase: AFERRID_16050.
4. N-Acetyl-alpha-D-glucosamine 1-phosphate => UDP-N-acetyl-alpha-D-glucosamine. UTP + N-Acetyl-alpha-D-glucosamine 1-phosphate <=> Diphosphate + UDP-N-acetyl-alpha-D-glucosamine (R00416, EC 2.7.7.23). Catalysed by bifunctional UDP-N-acetylglucosamine pyrophosphorylase / glucosamine-1-phosphate N-acetyltransferase: AFERRID_16050.
5. UDP-N-acetyl-alpha-D-glucosamine => UDP-N-acetyl-3-(1-carboxyvinyl)-D-glucosamine. Phosphoenolpyruvate + UDP-N-acetyl-alpha-D-glucosamine <=> UDP-N-acetyl-3-(1-carboxyvinyl)-D-glucosamine + Orthophosphate (R00660, EC 2.5.1.7). Catalysed by UDP-N-acetylglucosamine 1-carboxyvinyltransferase: AFERRID_09870.
6. UDP-N-acetyl-3-(1-carboxyvinyl)-D-glucosamine => UDP-N-acetylmuramate. UDP-N-acetylmuramate + NAD+ <=> UDP-N-acetyl-3-(1-carboxyvinyl)-D-glucosamine + NADH + H+ (R03191, EC 1.3.1.98). Catalysed by UDP-N-acetylmuramate dehydrogenase: AFERRID_12030. Alternatively: UDP-N-acetylmuramate + NADP+ <=> UDP-N-acetyl-3-(1-carboxyvinyl)-D-glucosamine + NADPH + H+ (R03192, EC 1.3.1.98). Catalysed by UDP-N-acetylmuramate dehydrogenase: AFERRID_12030.

[Reaction sequence 2]
1. D-Ribulose 5-phosphate => D-Arabinose 5-phosphate. D-Arabinose 5-phosphate <=> D-Ribulose 5-phosphate (R01530, EC 5.3.1.13). Catalysed by arabinose-5-phosphate isomerase: AFERRID_09760.
2. D-Arabinose 5-phosphate => 3-Deoxy-D-manno-octulosonate 8-phosphate. 3-Deoxy-D-manno-octulosonate 8-phosphate + Orthophosphate <=> Phosphoenolpyruvate + D-Arabinose 5-phosphate + H2O (R03254, EC 2.5.1.55). Catalysed by 2-dehydro-3-deoxyphosphooctonate aldolase (KDO 8-P synthase): AFERRID_20830.
3. 3-Deoxy-D-manno-octulosonate 8-phosphate => 3-Deoxy-D-manno-octulosonate. 3-Deoxy-D-manno-octulosonate 8-phosphate + H2O <=> 3-Deoxy-D-manno-octulosonate + Orthophosphate (R03350, EC 3.1.3.45). Catalysed by 3-deoxy-D-manno-octulosonate 8-phosphate phosphatase (KDO 8-P phosphatase): AFERRID_09750.
4. 3-Deoxy-D-manno-octulosonate => CMP-3-deoxy-D-manno-octulosonate. CTP + 3-Deoxy-D-manno-octulosonate <=> Diphosphate + CMP-3-deoxy-D-manno-octulosonate (R03351, EC 2.7.7.38). Catalysed by 3-deoxy-manno-octulosonate cytidylyltransferase (CMP-KDO synthetase): AFERRID_17250.

[Reaction sequence 3]
1. alpha-D-Glucose => alpha-D-Glucose 6-phosphate. ATP + alpha-D-Glucose <=> ADP + alpha-D-Glucose 6-phosphate (R01786, EC 2.7.1.2). Catalysed by glucokinase: AFERRID_07920. Alternatively: Polyphosphate + alpha-D-Glucose <=> Polyphosphate + alpha-D-Glucose 6-phosphate (R02189, EC 2.7.1.63). Catalysed by polyphosphate glucokinase: AFERRID_00660.
2. alpha-D-Glucose 6-phosphate => D-Glucose 1-phosphate. D-Glucose 1-phosphate <=> alpha-D-Glucose 6-phosphate (R00959, EC 5.4.2.2). Catalysed by phosphoglucomutase: AFERRID_03990.
3. D-Glucose 1-phosphate => UDP-glucose. UTP + D-Glucose 1-phosphate <=> Diphosphate + UDP-glucose (R00289, EC 2.7.7.9). Catalysed by UTP--glucose-1-phosphate uridylyltransferase: AFERRID_07300, AFERRID_16810.

[Reaction sequence 4]
1. D-Glucose 1-phosphate => dTDP-glucose. dTTP + D-Glucose 1-phosphate <=> Diphosphate + dTDP-glucose (R02328, EC 2.7.7.24). Catalysed by glucose-1-phosphate thymidylyltransferase: AFERRID_14920.
2. dTDP-glucose => dTDP-4-oxo-6-deoxy-D-glucose. dTDP-glucose <=> dTDP-4-oxo-6-deoxy-D-glucose + H2O (R06513, EC 4.2.1.46). Catalysed by dTDP-glucose 4,6-dehydratase: AFERRID_16770.
3. dTDP-4-oxo-6-deoxy-D-glucose <=> dTDP-4-dehydro-beta-L-rhamnose (R06514, EC 5.1.3.13). Catalysed by dTDP-4-dehydrorhamnose 3,5-epimerase: AFERRID_14930.
4. dTDP-4-dehydro-beta-L-rhamnose => dTDP-L-rhamnose. dTDP-L-rhamnose + NADP+ <=> dTDP-4-dehydro-beta-L-rhamnose + NADPH + H+ (R02777, EC 1.1.1.133). Catalysed by dTDP-4-dehydrorhamnose reductase: AFERRID_16780.

[Reaction sequence 5]
1. 1,6-Anhydro-N-acetyl-beta-muramate => N-Acetylmuramic acid 6-phosphate. ATP + 1,6-Anhydro-N-acetyl-beta-muramate + H2O <=> ADP + N-Acetylmuramic acid 6-phosphate (R12755, EC 2.7.1.170). Catalysed by anhydro-N-acetylmuramic acid kinase: AFERRID_12290.
2. N-Acetylmuramic acid 6-phosphate => N-Acetylmuramate. N-Acetylmuramic acid 6-phosphate + H2O <=> N-Acetylmuramate + Orthophosphate (R11785, EC 3.1.3.105). Catalysed by N-acetyl-D-muramate 6-phosphate phosphatase: AFERRID_27930.
3. N-Acetylmuramate => N-Acetylmuramic acid alpha-1-phosphate. N-Acetylmuramate + ATP <=> N-Acetylmuramic acid alpha-1-phosphate + ADP (R11024, EC 2.7.1.221). Catalysed by N-acetylmuramate 1-kinase: AFERRID_09800.
4. N-Acetylmuramic acid alpha-1-phosphate => UDP-N-acetylmuramate. N-Acetylmuramic acid alpha-1-phosphate + UTP <=> UDP-N-acetylmuramate + Diphosphate (R11025, EC 2.7.7.99). Catalysed by N-acetyl-alpha-D-muramate 1-phosphate uridylyltransferase: AFERRID_09790.

[Reaction sequence 6]
1. D-Fructose 6-phosphate <=> D-Mannose 6-phosphate. D-Mannose 6-phosphate <=> D-Fructose 6-phosphate (R00772, EC 5.3.1.8). Catalysed by mannose-1-phosphate guanylyltransferase / mannose-6-phosphate isomerase: AFERRID_09100, AFERRID_14940.
2. D-Mannose 6-phosphate <=> D-Mannose 1-phosphate (R01818, EC 5.4.2.8). Catalysed by phosphomannomutase: AFERRID_21610.
3. D-Mannose 1-phosphate => GDP-mannose. GTP + D-Mannose 1-phosphate <=> Diphosphate + GDP-mannose (R00885, EC 2.7.7.13). Catalysed by mannose-1-phosphate guanylyltransferase / mannose-6-phosphate isomerase: AFERRID_09100, AFERRID_14940.

[Reaction sequence 7]
1. GDP-mannose => GDP-4-dehydro-6-deoxy-D-mannose. GDP-mannose <=> GDP-4-dehydro-6-deoxy-D-mannose + H2O (R00888, EC 4.2.1.47). Catalysed by GDPmannose 4,6-dehydratase: AFERRID_09210, AFERRID_14950.
2. GDP-4-dehydro-6-deoxy-D-mannose => GDP-6-deoxy-D-mannose. GDP-6-deoxy-D-mannose + NAD+ <=> GDP-4-dehydro-6-deoxy-D-mannose + NADH + H+ (R03397, EC 1.1.1.281). Catalysed by GDP-4-dehydro-6-deoxy-D-mannose reductase: AFERRID_14960. Alternatively: GDP-6-deoxy-D-mannose + NADP+ <=> GDP-4-dehydro-6-deoxy-D-mannose + NADPH + H+ (R03399, EC 1.1.1.281). Catalysed by GDP-4-dehydro-6-deoxy-D-mannose reductase: AFERRID_14960.

[Reaction sequence 8]
1. UDP-glucose => UDP-glucuronate. UDP-glucose + H2O + 2 NAD+ <=> UDP-glucuronate + 2 NADH + 2 H+ (R00286, EC 1.1.1.22). Catalysed by UDPglucose 6-dehydrogenase: AFERRID_18500, AFERRID_22330.
2. UDP-glucuronate <=> UDP-D-galacturonate (R01385, EC 5.1.3.6). Catalysed by UDP-glucuronate 4-epimerase: AFERRID_18400, AFERRID_29610.

[Reaction sequence 9 (genes listed for only part of it)]
1. Sedoheptulose 7-phosphate <=> D-glycero-beta-D-manno-Heptose 7-phosphate (R05645, EC 5.3.1.28). Catalysed by D-sedoheptulose 7-phosphate isomerase: AFERRID_19480.
2. D-glycero-beta-D-manno-Heptose 7-phosphate => D-glycero-beta-D-manno-Heptose 1,7-bisphosphate. ATP + D-glycero-beta-D-manno-Heptose 7-phosphate <=> ADP + D-glycero-beta-D-manno-Heptose 1,7-bisphosphate (R05646, EC 2.7.1.167). Catalysed by D-glycero-beta-D-manno-heptose-7-phosphate kinase: AFERRID_22340.
3. D-glycero-beta-D-manno-Heptose 1,7-bisphosphate => D-glycero-beta-D-manno-Heptose 1-phosphate. D-glycero-beta-D-manno-Heptose 1,7-bisphosphate + H2O <=> D-glycero-beta-D-manno-Heptose 1-phosphate + Orthophosphate (R05647, EC 3.1.3.82). Catalysed by D-glycero-D-manno-heptose 1,7-bisphosphate phosphatase: AFERRID_05420.
4. D-glycero-beta-D-manno-Heptose 1-phosphate => ADP-D-glycero-beta-D-manno-heptose. Reaction R05644. No gene is listed for this step.
5. ADP-D-glycero-beta-D-manno-heptose <=> ADP-L-glycero-beta-D-manno-heptose (R05176, EC 5.1.3.20). Catalysed by ADP-L-glycero-D-manno-heptose 6-epimerase: AFERRID_29620.

[Reaction sequence 10 (genes listed for only part of it)]
1. Sedoheptulose 7-phosphate <=> D-glycero-alpha-D-manno-Heptose 7-phosphate (R09769, EC 5.3.1.28). Catalysed by D-sedoheptulose 7-phosphate isomerase: AFERRID_19480.
2. D-glycero-alpha-D-manno-Heptose 7-phosphate => D-glycero-alpha-D-manno-Heptose 1,7-bisphosphate. Reaction R09770. No gene is listed for this step.
3. D-glycero-alpha-D-manno-Heptose 1,7-bisphosphate => D-glycero-alpha-D-manno-Heptose 1-phosphate. D-glycero-alpha-D-manno-Heptose 1,7-bisphosphate + H2O <=> D-glycero-alpha-D-manno-Heptose 1-phosphate + Orthophosphate (R09771, EC 3.1.3.83). Catalysed by D-glycero-D-manno-heptose 1,7-bisphosphate phosphatase: AFERRID_05420.
4. D-glycero-alpha-D-manno-Heptose 1-phosphate => GDP-D-glycero-alpha-D-manno-heptose. Reaction R09772. No gene is listed for this step.

[Further reactions]
  CDP-4-dehydro-6-deoxy-D-glucose => CDP-4-dehydro-3,6-dideoxy-D-glucose. CDP-4-dehydro-3,6-dideoxy-D-glucose + NAD+ + H2O <=> CDP-4-dehydro-6-deoxy-D-glucose + NADH + H+ (R03391, EC 1.17.1.1). Catalysed by CDP-4-dehydro-6-deoxyglucose reductase, E3: AFERRID_11580, AFERRID_21030.
  CDP-4-dehydro-6-deoxy-D-glucose => CDP-4-dehydro-3,6-dideoxy-D-glucose. CDP-4-dehydro-3,6-dideoxy-D-glucose + NADP+ + H2O <=> CDP-4-dehydro-6-deoxy-D-glucose + NADPH + H+ (R03392, EC 1.17.1.1). Catalysed by CDP-4-dehydro-6-deoxyglucose reductase, E3: AFERRID_11580, AFERRID_21030.
  UDP-glucose <=> UDP-alpha-D-galactose (R00291, EC 5.1.3.2). Catalysed by UDP-glucose 4-epimerase: AFERRID_03970, AFERRID_04590.
  D-Glucose 1-phosphate => ADP-glucose. ATP + D-Glucose 1-phosphate <=> Diphosphate + ADP-glucose (R00948, EC 2.7.7.27). Catalysed by glucose-1-phosphate adenylyltransferase: AFERRID_07890.
  alpha-D-Glucose 6-phosphate <=> D-Fructose 6-phosphate (R13199, EC 5.3.1.9). Catalysed by glucose-6-phosphate isomerase: AFERRID_08720.
  UDP-glucose => UDP-6-sulfoquinovose. UDP-glucose + Sulfite <=> UDP-6-sulfoquinovose + H2O (R05775, EC 3.13.1.1). Catalysed by UDP-sulfoquinovose synthase: AFERRID_26090.
  N-Acetyl-D-glucosamine => N-Acetyl-alpha-D-glucosamine 1-phosphate. N-Acetyl-D-glucosamine + ATP <=> N-Acetyl-alpha-D-glucosamine 1-phosphate + ADP (R08968, EC 2.7.1.162, 2.7.1.-). Catalysed by N-acetylmuramate 1-kinase: AFERRID_09800.
  D-Fructose => D-Fructose 6-phosphate. ATP + D-Fructose <=> ADP + D-Fructose 6-phosphate (R00760, EC 2.7.1.4). Catalysed by fructokinase: AFERRID_23680.

This pathway is Biosynthesis of nucleotide sugars - Acidithiobacillus ferridurans.
KEGG pathway afj01250
Class: Pathway map

[Modules complete in this genome]
  CMP-KDO biosynthesis, ribulose-5P => CMP-KDO (M00063)
  UDP-Glc biosynthesis, Glc => UDP-Glc (M00549)
  dTDP-L-Rha biosynthesis, Glc-1P => dTDP-L-Rha (M00793)
  UDP-GlcNAc biosynthesis, prokaryotes, Fru-6P => UDP-GlcNAc (M00909)
  UDP-MurNAc biosynthesis, Fru-6P => UDP-MurNAc (M00995)
  UDP-GlcA/GalA biosynthesis, UDP-Glc => UDP-GlcA => UDP-GalA (M00999)
  UDP-MurNAc biosynthesis, anhMurNAc => UDP-MurNAc (M00996)
  GDP-Man biosynthesis, Fru-6P => GDP-Man (M01000)
  GDP-D-Rha biosynthesis, GDP-Man => GDP-D-Rha (M01018)
